One subsystem of KBase model GCF_000014265.1, a genome-scale metabolic model of Trichodesmium erythraeum IMS101: 17 reactions and 18 genes.
The model file names no subsystems; reactions are grouped by the subsystem or pathway that their identifiers have in BiGG, VMH, KEGG or MetaCyc, so a group may be only a fragment of its pathway.

1. quinone reductase, EC 1.6.5.2, 1.6.99.6
   NADPH + H+ + Ubiquinone-8 -> NADP + Ubiquinol-8  (cytosol)
   Genes: TERY_RS03665 and TERY_RS16805 and TERY_RS16810 and TERY_RS23240 and TERY_RS16815

2. hydrogenase (ubiquinone-8: 2 protons), EC 1.18.99.1
   2 H+ [cytosol] + H2 [cytosol] + Ubiquinone-8 [cytosol] -> 2 H+ [extracellular space] + Ubiquinol-8 [cytosol]
   Genes: TERY_RS16150 and TERY_RS16145

3. succinate dehyrdogenase
   FADH2 + Ubiquinone-8 -> FAD + H+ + Ubiquinol-8  (cytosol)
   Genes: TERY_RS17875 and TERY_RS11800

4. quinone reductase, EC 1.6.5.2, 1.6.5.3
   NADH + H+ + 2-Demethylmenaquinone 8 -> NAD + 2-Demethylmenaquinol 8  (cytosol)
   Genes: TERY_RS09780 and TERY_RS17575 and TERY_RS19680

5. NADH dehydrogenase (demethylmenaquinone-8 & 2.8 protons), EC 1.6.5.3
   NADH [cytosol] + 3.8 H+ [cytosol] + 2-Demethylmenaquinone 8 [cytosol] <-> NAD [cytosol] + 2.8 H+ [extracellular space] + 2-Demethylmenaquinol 8 [cytosol]
   Genes: TERY_RS03665 and TERY_RS16810 and TERY_RS16805 and TERY_RS23240 and TERY_RS16815

6. NAD(P) transhydrogenase, EC 1.6.1.1
   NADH [cytosol] + NADP [cytosol] + 2 H+ [extracellular space] <-> NAD [cytosol] + NADPH [cytosol] + 2 H+ [cytosol]
   Genes: TERY_RS22740 and TERY_RS22735 and TERY_RS22750

7. lactate oxidation, EC 1.1.2.3
   L-Lactate + Ubiquinone-8 -> Pyruvate + Ubiquinol-8  (cytosol)
   Genes: TERY_RS11880

8. quinone reductase, EC 1.6.5.2, 1.6.99.6
   NADPH + H+ + 2-Demethylmenaquinone 8 -> NADP + 2-Demethylmenaquinol 8  (cytosol)
   Genes: TERY_RS03665 and TERY_RS16805 and TERY_RS16810 and TERY_RS23240 and TERY_RS16815

9. Nitrate reductase (Ubiquinol-8), EC 1.7.99.4
   2 H+ [cytosol] + Nitrate [cytosol] + Ubiquinol-8 [cytosol] -> H2O [cytosol] + 2 H+ [extracellular space] + Nitrite [cytosol] + Ubiquinone-8 [cytosol]
   Genes: TERY_RS04990

10. Nitrate reductase (Menaquinol-8)
   2 H+ [cytosol] + Nitrate [cytosol] + Menaquinol 8 [cytosol] <-> H2O [cytosol] + 2 H+ [extracellular space] + Nitrite [cytosol] + Menaquinone 8 [cytosol]
   Genes: TERY_RS04990

11. NADH dehydrogenase (menaquinone-8 & 0 protons), EC 1.6.5.3
   NADH + H+ + Menaquinone 8 -> NAD + Menaquinol 8  (cytosol)
   Genes: TERY_RS09780 and TERY_RS17575 and TERY_RS19680

12. cytochrome oxidase bd (menaquinol-8: 2 protons)
   0.5 O2 [cytosol] + 2 H+ [cytosol] + Menaquinol 8 [cytosol] -> H2O [cytosol] + 2 H+ [extracellular space] + Menaquinone 8 [cytosol]
   Genes: TERY_RS02140

13. NADH dehydrogenase (menaquinone-8 & 2 protons), EC 1.6.5.3
   NADH [cytosol] + 3 H+ [cytosol] + Menaquinone 8 [cytosol] -> NAD [cytosol] + 2 H+ [extracellular space] + Menaquinol 8 [cytosol]
   Genes: TERY_RS03665 and TERY_RS16810 and TERY_RS16805 and TERY_RS23240 and TERY_RS16815

14. NADPH Quinone Reductase (Menaquinone-8), EC 1.6.99.6
   NADPH + H+ + Menaquinone 8 -> NADP + Menaquinol 8  (cytosol)
   Genes: TERY_RS03665 and TERY_RS16805 and TERY_RS16810 and TERY_RS23240 and TERY_RS16815

15. L-Lactate dehydrogenase (menaquinone), EC 1.1.2.3
   L-Lactate + Menaquinone 8 -> Pyruvate + Menaquinol 8  (cytosol)
   Genes: TERY_RS11880

16. Hydrogenase (menaquinone8: 2 protons), EC 1.18.99.1
   2 H+ [cytosol] + H2 [cytosol] + Menaquinone 8 [cytosol] -> 2 H+ [extracellular space] + Menaquinol 8 [cytosol]
   Genes: TERY_RS16150 and TERY_RS16145

17. Hydrogenase (Demethylmenaquinone-8: 2 protons), EC 1.18.99.1
   2 H+ [cytosol] + H2 [cytosol] + 2-Demethylmenaquinone 8 [cytosol] -> 2 H+ [extracellular space] + 2-Demethylmenaquinol 8 [cytosol]
   Genes: TERY_RS16150 and TERY_RS16145

Genes: TERY_RS03665, TERY_RS16805, TERY_RS16810, TERY_RS23240, TERY_RS16815, TERY_RS16150, TERY_RS16145, TERY_RS17875, TERY_RS11800, TERY_RS09780, TERY_RS17575, TERY_RS19680, TERY_RS22740, TERY_RS22735, TERY_RS22750, TERY_RS11880, TERY_RS04990, TERY_RS02140

Subsystem: Oxidative Phosphorylation